Cardiolipin Biosynthesis CL(18:1(9Z)/18:3(6Z,9Z,12Z)/18:3(6Z,9Z,12Z)/18:3(9Z,12Z,15Z)) (SMP0084913, PW085931)

Organism: Caenorhabditis elegans
Category: Metabolic

Description:
Cardiolipin (CL) is an important component of the inner mitochondrial membrane where it constitutes about 20% of the total lipid composition. It is essential for the optimal function of numerous enzymes that are involved in mitochondrial energy metabolism (Wikipedia). Cardiolipin biosynthesis occurs mainly in the mitochondria, but there also exists an alternative synthesis route for CDP-diacylglycerol that takes place in the endoplasmic reticulum. This second route may supplement this pathway. All membrane-localized enzymes are coloured dark green in the image. First, dihydroxyacetone phosphate (or glycerone phosphate) from glycolysis is used by the cytosolic enzyme glycerol-3-phosphate dehydrogenase [NAD(+)] to synthesize sn-glycerol 3-phosphate. Second, the mitochondrial outer membrane enzyme glycerol-3-phosphate acyltransferase esterifies an acyl-group to the sn-1 position of sn-glycerol 3-phosphate to form 1-acyl-sn-glycerol 3-phosphate (lysophosphatidic acid or LPA). Third, the enzyme 1-acyl-sn-glycerol-3-phosphate acyltransferase converts LPA into phosphatidic acid (PA or 1,2-diacyl-sn-glycerol 3-phosphate) by esterifying an acyl-group to the sn-2 position of the glycerol backbone. PA is then transferred to the inner mitochondrial membrane to continue cardiolipin synthesis. Fourth, magnesium-dependent phosphatidate cytidylyltransferase catalyzes the conversion of PA into CDP-diacylglycerol. Fifth, CDP-diacylglycerol--glycerol-3-phosphate 3-phosphatidyltransferase synthesizes phosphatidylglycerophosphate (PGP). Sixth, phosphatidylglycerophosphatase and protein-tyrosine phosphatase dephosphorylates PGP to form phosphatidylglycerol (PG). Last, cardiolipin synthase catalyzes the synthesis of cardiolipin by transferring a phosphatidyl group from a second CDP-diacylglycerol to PG.

Reactions and transport:
1. NADH + Dihydroxyacetone phosphate + Hydrogen Ion => NAD + Glycerol 3-phosphate; catalyst: Glycerol-3-phosphate dehydrogenase [NAD(+)], cytoplasmic (gpdh-2)
2. Oleoyl-CoA + Glycerol 3-phosphate => Coenzyme A + LPA(18:1(9Z)/0:0); catalyst: Probable glycerol-3-phosphate acyltransferase, mitochondrial (acl-6)
3. LPA(18:1(9Z)/0:0) + gamma-Linolenoyl-CoA => Coenzyme A + PA(18:1(9Z)/18:3(6Z,9Z,12Z)); catalyst: Putative 1-acyl-sn-glycerol-3-phosphate acyltransferase acl-1 (acl-1)
4. Transport: PA(18:1(9Z)/18:3(6Z,9Z,12Z)) [Mitochondrial Outer Membrane] => PA(18:1(9Z)/18:3(6Z,9Z,12Z)) [Mitochondrial Inner Membrane]
5. Cytidine triphosphate + PA(18:1(9Z)/18:3(6Z,9Z,12Z)) => CDP-DG(18:1(9Z)/18:3(6Z,9Z,12Z)) + Pyrophosphate; catalyst: Phosphatidate cytidylyltransferase (cdgs-1); EC 2.7.7.41
6. CDP-DG(18:1(9Z)/18:3(6Z,9Z,12Z)) + Glycerol 3-phosphate => Cytidine monophosphate + PGP(18:1(9Z)/18:3(6Z,9Z,12Z)); catalyst: CDP-diacylglycerol--glycerol-3-phosphate 3-phosphatidyltransferase (pgs-1); EC 2.7.8.5
7. Water + PGP(18:1(9Z)/18:3(6Z,9Z,12Z)) => PG(18:1(9Z)/18:3(6Z,9Z,12Z)) + Phosphate; catalyst: Uncharacterized protein (F13D11.3)
8. CDP-DG(18:3(6Z,9Z,12Z)/18:3(9Z,12Z,15Z)) + PG(18:1(9Z)/18:3(6Z,9Z,12Z)) => Cytidine monophosphate + CL(18:1(9Z)/18:3(6Z,9Z,12Z)/18:3(6Z,9Z,12Z)/18:3(9Z,12Z,15Z)); catalyst: Probable cardiolipin synthase (CMP-forming) (crls-1)

Linked pathways:
Glycolysis via Dihydroxyacetone phosphate

Proteins:
Probable glycerol-3-phosphate dehydrogenase 2 (gpdh-2, P34517); Probable cardiolipin synthase (CMP-forming) (crls-1, O01916); Uncharacterized protein (F13D11.3, Q19388); CDP-diacylglycerol--glycerol-3-phosphate 3-phosphatidyltransferase (pgs-1, Q9BL79); Phosphatidate cytidylyltransferase (cdgs-1, P53439); Putative 1-acyl-sn-glycerol-3-phosphate acyltransferase acl-1 (acl-1, Q93841); Probable glycerol-3-phosphate acyltransferase, mitochondrial (acl-6, Q22949)

Metabolites:
CDP-DG(18:1(9Z)/18:3(6Z,9Z,12Z)); CDP-DG(18:3(6Z,9Z,12Z)/18:3(9Z,12Z,15Z)); CL(18:1(9Z)/18:3(6Z,9Z,12Z)/18:3(6Z,9Z,12Z)/18:3(9Z,12Z,15Z)); Coenzyme A; Cytidine monophosphate; Cytidine triphosphate; Dihydroxyacetone phosphate; Glycerol 3-phosphate; Hydrogen Ion; LPA(18:1(9Z)/0:0); NAD; NADH; Oleoyl-CoA; PA(18:1(9Z)/18:3(6Z,9Z,12Z)); PG(18:1(9Z)/18:3(6Z,9Z,12Z)); PGP(18:1(9Z)/18:3(6Z,9Z,12Z)); Phosphate; Pyrophosphate; Water; gamma-Linolenoyl-CoA